Generated by homology with MetaCyc database (JunGeng/Microbiota-D3): TCA cycle VIII (helicobacter)
Organism: Phocaeicola vulgatus ATCC 8482
4 reactions and 7 genes.

1. fumarase;fumarate hydratase;fumarase C;fumarase A;fumarase B, EC 4.2.1.2
   (S)-malate <=> fumarate + H2O  (system)
   Genes: BVU_RS09420 [WP_005839827.1]
   Rhea 12463; KEGG R01082

2. citrate synthase, EC 2.3.3.16, 2.3.3.1
   acetyl-CoA + oxaloacetate + H2O => citrate + CoA + H+  (system)
   Genes: BVU_RS09940 [WP_005845878.1]
   Rhea 16846; KEGG R00351

3. citrate hydro-lyase;citrate dehydratase;citrate hydro-lyase (cis-aconitate-forming);aconitase;aconitate hydratase;Cytoplasmic aconitate hydratase
   citrate <=> cis-aconitate + H2O  (system)
   Genes: BVU_RS09930 [WP_016270900.1]
   Rhea 10231; KEGG R01325

4. 2-oxoglutarate synthase;2-oxoglutarate:acceptor oxidoreductase;2-oxoglutarate:ferredoxin oxidoreductase, EC 1.2.7.3
   2-oxoglutarate + CoA + 2 Oxidized-ferredoxins <=> CO2 + H+ + 2 Reduced-ferredoxins + succinyl-CoA  (system)
   Genes: BVU_RS04965 [WP_005844406.1] or BVU_RS04960 [WP_005844408.1] or BVU_RS11635 [WP_005846176.1] or BVU_RS11630 [WP_005848597.1]
   Rhea 17300; KEGG R01197

Genes: BVU_RS09420, BVU_RS09940, BVU_RS09930, BVU_RS04965, BVU_RS04960, BVU_RS11635, BVU_RS11630